One subsystem of Path2Models BMID000000142523, a genome-scale metabolic model of Helicobacter pylori (strain F32): 9 reactions and 12 genes.
The model assigns no subsystems; reactions are grouped by the KEGG pathway of their KEGG reaction, so a group may be only a fragment of its pathway. Arrows are two-way because the pipeline did not curate directions.

- acetoacetate + succinyl-CoA(5-) ⇌ acetoacetyl-CoA(4-) + succinate(2-) in the intracellular. succinyl-CoA:acetoacetate CoA-transferase (EC 2.8.3.5), encoded by HPF32_0632 or HPF32_0633.
- CoA + acetoacetyl-CoA(4-) ⇌ 2 acetyl-CoA(4-) in the intracellular. Acetyl-CoA:acetyl-CoA C-acetyltransferase (EC 2.3.1.16, 2.3.1.9), encoded by HPF32_0634.
- H2O + L-isoleucine zwitterion + dioxygen ⇌ NH4(+) + hydrogen peroxide + (S)-3-methyl-2-oxovalerate in the intracellular. L-Isoleucine:oxygen oxidoreductase (deaminating) (EC 1.4.3.2), encoded by HPF32_1355.
- 2-oxoglutarate + L-isoleucine zwitterion ⇌ (S)-3-methyl-2-oxovalerate + L-glutamate in the intracellular. L-Isoleucine:2-oxoglutarate aminotransferase (EC 2.6.1.42, 2.6.1.67), encoded by HPF32_1355.
- 3-methyl-2-oxobutanoate + L-glutamate ⇌ L-valine zwitterion + 2-oxoglutarate in the intracellular. L-Valine:2-oxoglutarate aminotransferase (EC 2.6.1.42, 2.6.1.6), encoded by HPF32_1355.
- 4-methyl-2-oxopentanoate + L-glutamate ⇌ L-leucine zwitterion + 2-oxoglutarate in the intracellular. L-Leucine:2-oxoglutarate aminotransferase (EC 2.6.1.42, 2.6.1.6, 2.6.1.67), encoded by HPF32_1355.
- H(+) + NADH(2-) + NH4(+) + 4-methyl-2-oxopentanoate ⇌ L-leucine zwitterion + H2O + NAD(+) in the intracellular. L-leucine:NAD+ oxidoreductase (deaminating) (EC 1.4.1.9), encoded by HPF32_1355.
- H(+) + NADH(2-) + NH4(+) + 3-methyl-2-oxobutanoate ⇌ L-valine zwitterion + H2O + NAD(+) in the intracellular. L-Valine:NAD+ oxidoreductase(deaminating) (EC 1.4.1.23, 1.4.1.9), encoded by HPF32_1355.
- H(+) + NADH(2-) + Enzyme N6-(lipoyl)lysine ⇌ dihydrolipoylprotein + NAD(+) in the intracellular. enzyme N6-(dihydrolipoyl)lysine:NAD+ oxidoreductase (EC 1.8.1.4), encoded by HPF32_0564 or HPF32_0565 or HPF32_0566 or HPF32_0567 or HPF32_1045 or HPF32_1046 or HPF32_1047 or HPF32_1048.

Genes: HPF32_0634, HPF32_0632, HPF32_0633, HPF32_1355, HPF32_0564, HPF32_0565, HPF32_0566, HPF32_0567, HPF32_1045, HPF32_1046, HPF32_1047, HPF32_1048

Subsystem: Valine, leucine and isoleucine degradation